Folate biosynthesis in an organism or community that the file does not name
Subsystem of SRR9220207.asm1 (Gibbons-Lab/2021_microbiome_course_data), a genome-scale metabolic model of an organism or community that the file does not name. It holds 6 reactions and 1 gene.
The model file names no subsystems; reactions are grouped by the subsystem or pathway that their identifiers have in BiGG, VMH, KEGG or MetaCyc, so a group may be only a fragment of its pathway.

- 4-aminobenzoate-glutamate + H2O + H+ <=> 4-Aminobenzoate + D-Glutamate in the cytosol. DACL, no gene assigned.
- 2 Amino 4 hydroxy 6 hydroxymethyl 7 8 dihydropteridine + 4-Aminobenzoate => Dihydropteroate + H2O in the cytosol. Dihydropteroate synthase, no gene assigned.
- Folate + H+ + NADH => 7,8-Dihydrofolate + NAD+ in the cytosol. Dihydrofolate:NAD+ oxidoreductase (EC 1.5.1.3), encoded by k141_158_64.
- Dihydroneopterin => 2 Amino 4 hydroxy 6 hydroxymethyl 7 8 dihydropteridine + Glycolaldehyde in the cytosol. Dihydroneopterin aldolase, no gene assigned.
- Folate + 2 H+ + 2 NADH => 2 NAD+ + 5,6,7,8-Tetrahydrofolate in the cytosol. 5,6,7,8-Tetrahydrofolate:NAD+ oxidoreductase (EC 1.5.1.3), encoded by k141_158_64.
- Folate + 2 H+ + 2 NADPH => 2 NADP+ + 5,6,7,8-Tetrahydrofolate in the cytosol. 5,6,7,8-Tetrahydrofolate:NADP+ oxidoreductase (EC 1.5.1.3), encoded by k141_158_64.